Path2Models BMID000000142672: D-Arginine and D-ornithine metabolism
Organism: Sinorhizobium meliloti Rm41
3 reactions and 2 genes.
The model assigns no subsystems; reactions are grouped by the KEGG pathway of their KEGG reaction, so a group may be only a fragment of its pathway. Arrows are two-way because the pipeline did not curate directions.

1. D-Arginine:2-oxoglutarate aminotransferase, EC 2.6.1.21
   D-argininium(1+) + a 2-oxocarboxylate <-> 5-guanidino-2-oxopentanoate + a D-amino acid  (intracellular)
   Genes: BN406_01195 or BN406_05037

2. D-Ornithine:2-oxoglutarate aminotransferase, EC 2.6.1.21
   D-ornithinium(1+) + a 2-oxocarboxylate <-> 5-amino-2-oxopentanoic acid zwitterion + a D-amino acid  (intracellular)
   Genes: BN406_01195 or BN406_05037

3. D-Ornithine:oxygen oxidoreductase (deaminating), EC 1.4.3.3
   NH4(+) + 5-amino-2-oxopentanoic acid zwitterion + hydrogen peroxide <-> D-ornithinium(1+) + H2O + dioxygen  (intracellular)
   Genes: BN406_01195 or BN406_05037

Genes: BN406_01195, BN406_05037